Butanoate metabolism in Saccharomyces cerevisiae S288C
Subsystem of Model Exported from COBRA Toolbox (hongzhonglu/yeast_GEM_multi_omics_analysis), a genome-scale metabolic model of Saccharomyces cerevisiae S288C. It holds 6 reactions and 5 genes.

1. (R,R)-butanediol dehydrogenase
   (R,R)-2,3-butanediol + NAD <-> (R)-acetoin + H+ + NADH  (cytoplasm)
   Genes: BDH1 [YAL060W]

2. acetaldehyde condensation
   2 acetaldehyde -> (R)-acetoin  (cytoplasm)
   Genes: PDC6 [YGR087C] or PDC1 [YLR044C] or PDC5 [YLR134W]

3. (R)-Acetoin:NAD+ oxidoreductase
   H+ + NADH + diacetyl -> (R)-acetoin + NAD  (cytoplasm)
   Genes: BDH2 [YAL061W]
   Note: added after new annotation (PR #142) | rxnDirection curated (PR #227)

4. Probable diacetyl reductase [(R)-acetoin forming] 2 (EC 1.1.1.303)
   NAD + (R)-acetoin <-> H+ + diacetyl + NADH  (cytoplasm)
   Genes: BDH2 [YAL061W]
   Note: added after new annotation (PR #142)

5. Acetoacetate:CoA ligase (AMP-forming)
   ATP + CoA + acetoacetate -> acetoacetyl-CoA + AMP + diphosphate  (cytoplasm)

6. meso-2,3-butanediol dehydrogenase
   NAD + meso-2,3-butanediol <-> H+ + NADH + acetoin  (cytoplasm)
   Genes: BDH2 [YAL061W] or BDH1 [YAL060W]
   Note: New rxns from databases curation (PR #304)